Reactions with no subsystem in Sinorhizobium meliloti 1021 (part 2 of 3)
Subsystem of Sinorhizobium_meliloti_1021_SEED_model (Unsaif/metabolic_modelling_advancements), a genome-scale metabolic model of Sinorhizobium meliloti 1021. It holds 453 reactions and 369 genes.

149. phosphatidylglycerol phosphate phosphatase (n-C16:1), EC 3.1.3.27
   H2O + Phosphatidylglycerophosphate dihexadec 9 enoyl -> Phosphatidylglycerol dihexadec 9 enoyl + H + Phosphate  (cytosol)
   Genes: smc04406

150. palmitoyl-glycerol-3-phosphate O-acyltransferase, EC 2.3.1.15
   Palmitoyl CoA + Glycerol 3 phosphate -> 1 hexadecanoyl sn glycerol 3 phosphate + CoA  (cytosol)
   Genes: smc01362 and smc01784

151. palmitoyl-1-acylglycerol-3-phosphate O-acyltransferase, EC 2.3.1.51
   Palmitoyl CoA + 1 hexadecanoyl sn glycerol 3 phosphate -> 1 2 dihexadecanoyl sn glycerol 3 phosphate + CoA  (cytosol)
   Genes: smc02158 or smc01116

152. diacylglycerol kinase (n-C16:0), EC 2.7.1.107
   ATP + 1 2 Diacyl sn glycerol dihexadecanoyl <-> 1 2 dihexadecanoyl sn glycerol 3 phosphate + ADP  (cytosol)
   Genes: smc04213

153. CDP-diacylglycerol synthetase (n-C16:0), EC 2.7.7.41
   1 2 dihexadecanoyl sn glycerol 3 phosphate + CTP <-> PPi + CDP 1 2 dihexadecanoylglycerol  (cytosol)
   Genes: smc02157 or smc02096

154. Phosphatidylserine syntase (n-C16:0), EC 2.7.8.8
   L Serine + CDP 1 2 dihexadecanoylglycerol -> H + phosphatidylserine dihexadecanoyl + CMP  (cytosol)
   Genes: smc00552

155. Phosphatidylserine decarboxylase (n-C16:0), EC 4.1.1.65
   2 H + phosphatidylserine dihexadecanoyl <-> phosphatidylethanolamine dihexadecanoyl + CO2  (cytosol)
   Genes: smc00551

156. 1-hexadecanoyl-sn-glycerol 3-phosphate O-acyltransferase (n-C16:0), EC 2.3.1.51
   1 hexadecanoyl sn glycerol 3 phosphate + Palmitoyl-ACP -> ACP + 1 2 dihexadecanoyl sn glycerol 3 phosphate  (cytosol)
   Genes: smc02158 or smc01116

157. isotetradecanoyl-glycerol-3-phosphate O-acyltransferase, EC 2.3.1.15
   Glycerol 3 phosphate + fa1coa -> 1-isotetradecanoyl-sn-glycerol 3-phosphate + CoA  (cytosol)
   Genes: smc01362 and smc01784

158. isotetradecanoyl-1-acylglycerol-3-phosphate O-acyltransferase, EC 2.3.1.51
   1-isotetradecanoyl-sn-glycerol 3-phosphate + fa1coa -> CoA + 1,2-diisotetradecanoyl-sn-glycerol 3-phosphate  (cytosol)
   Genes: smc02158 or smc01116

159. isotetradecanoyl-Diacylglycerol kinase, EC 2.7.1.107
   ATP + 1,2-Diisotetradecanoyl-sn-glycerol <-> 1,2-diisotetradecanoyl-sn-glycerol 3-phosphate + ADP  (cytosol)
   Genes: smc04213

160. isotetradecanoyl-phosphatidate cytidylyltransferase, EC 2.7.7.41
   1,2-diisotetradecanoyl-sn-glycerol 3-phosphate + CTP <-> CDP-1,2-diisotetradecanoylglycerol + PPi  (cytosol)
   Genes: smc02157 or smc02096

161. isotetradecanoyl-CDPdiacylglycerol-serine O-phosphatidyltransferase, EC 2.7.8.8
   CDP-1,2-diisotetradecanoylglycerol + L Serine -> H + Diisotetradecanoylphosphatidylserine + CMP  (cytosol)
   Genes: smc00552

162. isotetradecanoyl-phosphatidylserine decarboxylase, EC 4.1.1.65
   2 H + Diisotetradecanoylphosphatidylserine <-> CO2 + Diisotetradecanoylphosphatidylethanolamine  (cytosol)
   Genes: smc00551

163. glycerol-3-phosphate acyltransferase (C16:1), EC 2.3.1.15
   Hexadecenoyl ACP + Glycerol 3 phosphate -> ACP + 1 hexadec 9 enoyl sn glycerol 3 phosphate  (cytosol)
   Genes: smc01362 and smc01784

164. 1-hexadec-7-enoyl-sn-glycerol 3-phosphate O-acyltransferase (n-C16:1), EC 2.3.1.51
   Hexadecenoyl ACP + 1 hexadec 9 enoyl sn glycerol 3 phosphate -> ACP + 1 2 dihexadec 9 enoyl sn glycerol 3 phosphate  (cytosol)
   Genes: smc02158 or smc01116

165. diacylglycerol kinase (n-C16:1), EC 2.7.1.107
   ATP + 1 2 Diacyl sn glycerol dihexadec 9 enoyl <-> ADP + 1 2 dihexadec 9 enoyl sn glycerol 3 phosphate  (cytosol)
   Genes: smc04213

166. CDP-diacylglycerol synthetase (n-C16:1), EC 2.7.7.41
   1 2 dihexadec 9 enoyl sn glycerol 3 phosphate + CTP <-> PPi + CDP 1 2 dihexadec 9 enoylglycerol  (cytosol)
   Genes: smc02157 or smc02096

167. Phosphatidylserine syntase (n-C16:1), EC 2.7.8.8
   L Serine + CDP 1 2 dihexadec 9 enoylglycerol -> H + phosphatidylserine dihexadec 9 enoyl + CMP  (cytosol)
   Genes: smc00552

168. Phosphatidylserine decarboxylase (n-C16:1), EC 4.1.1.65
   2 H + phosphatidylserine dihexadec 9 enoyl <-> CO2 + phosphatidylethanolamine dihexadec 9enoyl  (cytosol)
   Genes: smc00551

169. Lysophospholipase L1 (2-acylglycerophosphoethanolamine, n-C16:0) (periplasm), EC 3.1.1.5
   H2O + 1 Acyl sn glycero 3 phosphoethanolamine hexadecanoyl <-> H + Palmitate + Glycerophosphoethanolamine  (cytosol)
   Genes: smc04041 or smc02818

170. Lysophospholipase L1 (2-acylglycerophosphoethanolamine, n-C16:1) (periplasm), EC 3.1.1.5
   H2O + 1 Acyl sn glycero 3 phosphoethanolamine hexadec 9 enoyl <-> H + hexadecenoate + Glycerophosphoethanolamine  (cytosol)
   Genes: smc04041 or smc02818

171. Lysophospholipase L1 (2-acylglycerophosphoethanolamine, n-C18:1) (periplasm), EC 3.1.1.5
   H2O + L 2 Lysophosphatidylethanolamine <-> octadecenoate + H + Glycerophosphoethanolamine  (cytosol)
   Genes: smc04041 or smc02818

172. Lysophospholipase L2 (2-acylglycerophosphoethanolamine, n-C18:1), EC 3.1.1.5
   H2O + 2 Acyl sn glycero 3 phosphoethanolamine octadec 11 enoyl <-> octadecenoate + H + Glycerophosphoethanolamine  (cytosol)
   Genes: smc04041 or smc02818

173. Lysophospholipase L2 (2-acylglycerophosphoethanolamine, n-C16:0), EC 3.1.1.5
   2 Acyl sn glycero 3 phosphoethanolamine n C16 0 + H2O <-> H + Palmitate + Glycerophosphoethanolamine  (cytosol)
   Genes: smc04041 or smc02818

174. Lysophospholipase L2 (2-acylglycerophosphoethanolamine, n-C16:1), EC 3.1.1.5
   2 Acyl sn glycero 3 phosphoethanolamine hexadec 9 enoyl + H2O <-> H + hexadecenoate + Glycerophosphoethanolamine  (cytosol)
   Genes: smc04041 or smc02818

175. Lysophospholipase L1 (2-acylglycerophosphoethanolamine, n-C14:1) (periplasm), EC 3.1.1.5
   H2O + 1 Acyl sn glycero 3 phosphoethanolamine tetradec 7 enoyl <-> H + Glycerophosphoethanolamine + tetradecenoate  (cytosol)
   Genes: smc04041 or smc02818

176. Lysophospholipase L1 (2-acylglycerophosphoethanolamine, n-C14:0) (periplasm), EC 3.1.1.5
   H2O + 1 Acyl sn glycero 3 phosphoethanolamine tetradecanoyl <-> H + Myristic acid + Glycerophosphoethanolamine  (cytosol)
   Genes: smc04041 or smc02818

177. Lysophospholipase L2 (2-acylglycerophosphoethanolamine, n-C14:0), EC 3.1.1.5
   2 Acyl sn glycero 3 phosphoethanolamine tetradecanoyl + H2O <-> H + Myristic acid + Glycerophosphoethanolamine  (cytosol)
   Genes: smc04041 or smc02818

178. Lysophospholipase L2 (2-acylglycerophosphoethanolamine, n-C18:0), EC 3.1.1.5
   2 Acyl sn glycero 3 phosphoethanolamine n C18 0 + H2O <-> ocdca + H + Glycerophosphoethanolamine  (cytosol)
   Genes: smc04041 or smc02818

179. fatty-acid--CoA ligase (hexadecenoate), peroxisomal, EC 6.2.1.3
   H + ATP + hexadecenoate + CoA -> Hexadecenoyl CoA + AMP + PPi  (cytosol)
   Genes: smc00592 or smc02162 or smc00965 or smc00261

180. fatty-acid--CoA ligase (octadecenoate), EC 6.2.1.3
   octadecenoate + H + ATP + CoA -> AMP + Octadecenoyl CoA + PPi  (cytosol)
   Genes: smc00592 or smc02162 or smc00965 or smc00261

181. stearoyl-1-acylglycerol-3-phosphate O-acyltransferase, EC 2.3.1.51
   1 octadecanoyl sn glycerol 3 phosphate + strcoa -> 1 2 dioctadecanoyl sn glycerol 3 phosphate + CoA  (cytosol)
   Genes: smc02158 or smc01116

182. CDP-diacylglycerol synthetase (n-C18:0), EC 2.7.7.41
   1 2 dioctadecanoyl sn glycerol 3 phosphate + CTP <-> CDP 1 2 dioctadecanoylglycerol + PPi  (cytosol)
   Genes: smc02157 or smc02096

183. Phosphatidylserine syntase (n-C18:0), EC 2.7.8.8
   CDP 1 2 dioctadecanoylglycerol + L Serine -> H + phosphatidylserine dioctadecanoyl + CMP  (cytosol)
   Genes: smc00552

184. Phosphatidylserine decarboxylase (n-C18:0), EC 4.1.1.65
   2 H + phosphatidylserine dioctadecanoyl <-> phosphatidylethanolamine dioctadecanoyl + CO2  (cytosol)
   Genes: smc00551

185. diacylglycerol kinase (n-C18:0), EC 2.7.1.107
   ATP + 1 2 Diacyl sn glycerol dioctadecanoyl <-> 1 2 dioctadecanoyl sn glycerol 3 phosphate + ADP  (cytosol)
   Genes: smc04213

186. Nod factor sulfotransferase
   Acylated, acetylated, deacetylated tetra-GlcNac + 3 phosphoadenylylsulfate <-> Adenosine 3 5 bisphosphate + Nod factor  (cytosol)
   Genes: sma0851

187. Adenosine 3',5'-bisphosphate 3'(2')-phosphohydrolase, EC 3.1.3.7
   Adenosine 3 5 bisphosphate + H2O -> H + AMP + Phosphate  (cytosol)
   Genes: smb21225 or smc01952

188. CDP-diacylglycerol synthetase (n-C14:1), EC 2.7.7.41
   1 2 ditetradec 7 enoyl sn glycerol 3 phosphate + CTP <-> PPi + CDP 1 2 ditetradec 7 enoylglycerol  (cytosol)
   Genes: smc02157 or smc02096

189. Phosphatidylserine syntase (n-C14:1), EC 2.7.8.8
   L Serine + CDP 1 2 ditetradec 7 enoylglycerol -> H + phosphatidylserine ditetradec 7 enoyl + CMP  (cytosol)
   Genes: smc00552

190. Phosphatidylserine decarboxylase (n-C14:1), EC 4.1.1.65
   2 H + phosphatidylserine ditetradec 7 enoyl <-> phosphatidylethanolamine ditetradec 7 enoyl + CO2  (cytosol)
   Genes: smc00551

191. diacylglycerol kinase (n-C14:1), EC 2.7.1.107
   1 2 Diacyl sn glycerol ditetradec 7 enoyl + ATP <-> ADP + 1 2 ditetradec 7 enoyl sn glycerol 3 phosphate  (cytosol)
   Genes: smc04213

192. Lysophospholipase L1 (2-acylglycerophosphotidate, n-C14:1) (periplasm), EC 3.1.1.5
   H2O + 1 tetradec 7 enoyl sn glycerol 3 phosphate -> H + Glycerol 3 phosphate + tetradecenoate  (cytosol)
   Genes: smc04041 or smc02818

193. 3-oxoacyl-[acyl-carrier-protein] synthase (n-C16:1), EC 2.3.1.41
   H + Malonyl acyl carrierprotein + Tetradecenoyl ACP -> CO2 + ACP + 3-oxo-cis-palm-9-eoyl-[acyl-carrier protein]  (cytosol)
   Genes: sma0853 and sma0852

194. 3-oxoacyl-[acyl-carrier-protein] reductase (n-C16:1), EC 1.1.1.100
   H + NADPH + 3-oxo-cis-palm-9-eoyl-[acyl-carrier protein] <-> NADP + (R)-3-hydroxy-cis-palm-9-eoyl-[acyl-carrier protein]  (cytosol)
   Genes: sma0854

195. 3-hydroxyacyl-[acyl-carrier-protein] dehydratase (n-C16:1), EC 4.2.1.-
   (R)-3-hydroxy-cis-palm-9-eoyl-[acyl-carrier protein] <-> H2O + trans-2-cis-9-palmitoleoyl-[acyl-carrier protein]  (cytosol)
   Genes: sma0854

196. 4-methyl-3-oxo-hexanoyl-ACP:NADP+ oxidoreductase, EC 1.1.1.0
   4-methyl-3-oxo-hexanoyl-ACP + H + NADPH <-> NADP + 4-methyl-3-hydroxy-hexanoyl-ACP  (cytosol)
   Genes: smc02522 or smc00778 or smc00264 or smb20871 or sma1629 or sma1398 or smc02037 or smc00372 or smc01157 or smc00136 or smc01571 or sma2019 or smc00572 or smc04391 or smc02041 or smb21474 or sma2165 or sma1367 or smb20210 or smc01991 or sma1629 or smc00268 or smc00880

197. 4-methyl-3-hydroxy-hexanoyl-ACP hydro-lyase, EC 4.2.1.0
   4-methyl-3-hydroxy-hexanoyl-ACP <-> H2O + 4-methyl-trans-hex-2-enoyl-ACP  (cytosol)
   Genes: smc02092 or smc04277

198. 4-methyl-trans-hex-2-enoyl-ACP:NADP+ oxidoreductase (A-specific), EC 1.3.1.0
   H + 4-methyl-trans-hex-2-enoyl-ACP + NADPH -> NADP + 4-methyl-hexanoyl-ACP  (cytosol)
   Genes: smb20493

199. 4-methyl-hexanoyl-ACP:malonyl-[acyl-carrier-protein] C-acyltransferase (decarboxylating), EC 2.3.1.0
   H + Malonyl acyl carrierprotein + 4-methyl-hexanoyl-ACP -> ACP + CO2 + 6-methyl-3-oxo-octanoyl-ACP  (cytosol)
   Genes: (smc01785 and (smc00574 or smc04273 or smc04275)) or smc00327

200. 6-methyl-3-oxo-octanoyl-ACP:NADP+ oxidoreductase, EC 1.1.1.0
   H + 6-methyl-3-oxo-octanoyl-ACP + NADPH <-> 6-methyl-3-hydroxy-octanoyl-ACP + NADP  (cytosol)
   Genes: smc02522 or smc00778 or smc00264 or smb20871 or sma1629 or sma1398 or smc02037 or smc00372 or smc01157 or smc00136 or smc01571 or sma2019 or smc00572 or smc04391 or smc02041 or smb21474 or sma2165 or sma1367 or smb20210 or smc01991 or sma1629 or smc00268 or smc00880

201. 6-methyl-3-hydroxy-octanoyl-ACP hydro-lyase, EC 4.2.1.0
   6-methyl-3-hydroxy-octanoyl-ACP <-> H2O + 6-methyl-trans-oct-2-enoyl-ACP  (cytosol)
   Genes: smc02092 or smc04277

202. 6-methyl-trans-oct-2-enoyl-ACP:NAD+ oxidoreductase (A-specific), EC 1.3.1.0
   H + NADH + 6-methyl-trans-oct-2-enoyl-ACP -> 6-methyl-octanoyl-ACP + NAD  (cytosol)
   Genes: smc00005 or smc00326

203. 6-methyl-octanoyl-ACP:malonyl-[acyl-carrier-protein] C-acyltransferase (decarboxylating), EC 2.3.1.0
   H + 6-methyl-octanoyl-ACP + Malonyl acyl carrierprotein -> ACP + CO2 + 8-methyl-3-oxo-decanoyl-ACP  (cytosol)
   Genes: (smc01785 and (smc00574 or smc04273 or smc04275)) or smc00327

204. 8-methyl-3-oxo-decanoyl-ACP:NADP+ oxidoreductase, EC 1.1.1.0
   H + 8-methyl-3-oxo-decanoyl-ACP + NADPH <-> NADP + 8-methyl-3-hydroxy-decanoyl-ACP  (cytosol)
   Genes: smc02522 or smc00778 or smc00264 or smb20871 or sma1629 or sma1398 or smc02037 or smc00372 or smc01157 or smc00136 or smc01571 or sma2019 or smc00572 or smc04391 or smc02041 or smb21474 or sma2165 or sma1367 or smb20210 or smc01991 or sma1629 or smc00268 or smc00880

205. 8-methyl-3-hydroxy-decanoyl-ACP hydro-lyase, EC 4.2.1.0
   8-methyl-3-hydroxy-decanoyl-ACP <-> 8-methyl-trans-dec-2-enoyl-ACP + H2O  (cytosol)
   Genes: smc02092 or smc04277

206. 8-methyl-trans-dec-2-enoyl-ACP:NADP+ oxidoreductase (A-specific), EC 1.3.1.0
   8-methyl-trans-dec-2-enoyl-ACP + H + NADPH -> 8-methyl-decanoyl-ACP + NADP  (cytosol)
   Genes: smb20493

207. 8-methyl-decanoyl-ACP:malonyl-[acyl-carrier-protein] C-acyltransferase (decarboxylating), EC 2.3.1.0
   8-methyl-decanoyl-ACP + H + Malonyl acyl carrierprotein -> ACP + CO2 + 10-methyl-3-oxo-dodecanoyl-ACP  (cytosol)
   Genes: (smc01785 and (smc00574 or smc04273 or smc04275)) or smc00327

208. 10-methyl-3-oxo-dodecanoyl-ACP:NADP+ oxidoreductase, EC 1.1.1.0
   H + 10-methyl-3-oxo-dodecanoyl-ACP + NADPH <-> 10-methyl-3-hydroxy-dodecanoyl-ACP + NADP  (cytosol)
   Genes: smc02522 or smc00778 or smc00264 or smb20871 or sma1629 or sma1398 or smc02037 or smc00372 or smc01157 or smc00136 or smc01571 or sma2019 or smc00572 or smc04391 or smc02041 or smb21474 or sma2165 or sma1367 or smb20210 or smc01991 or sma1629 or smc00268 or smc00880

209. 10-methyl-3-hydroxy-dodecanoyl-ACP hydro-lyase, EC 4.2.1.0
   10-methyl-3-hydroxy-dodecanoyl-ACP <-> H2O + 10-methyl-trans-dodec-2-enoyl-ACP  (cytosol)
   Genes: smc02092 or smc04277

210. 10-methyl-trans-dodec-2-enoyl-ACP:NAD+ oxidoreductase (A-specific), EC 1.3.1.0
   H + NADH + 10-methyl-trans-dodec-2-enoyl-ACP -> 10-methyl-dodecanoyl-ACP + NAD  (cytosol)
   Genes: smc00005 or smc00326

211. 10-methyl-dodecanoyl-ACP:malonyl-[acyl-carrier-protein] C-acyltransferase (decarboxylating), EC 2.3.1.0
   10-methyl-dodecanoyl-ACP + H + Malonyl acyl carrierprotein -> ACP + CO2 + 12-methyl-3-oxo-tetra-decanoyl-ACP  (cytosol)
   Genes: (smc01785 and (smc00574 or smc04273 or smc04275)) or smc00327

212. 12-methyl-3-oxo-tetra-decanoyl-ACP:NADP+ oxidoreductase, EC 1.1.1.0
   H + 12-methyl-3-oxo-tetra-decanoyl-ACP + NADPH <-> 12-methyl-3-hydroxy-tetra-decanoyl-ACP + NADP  (cytosol)
   Genes: smc02522 or smc00778 or smc00264 or smb20871 or sma1629 or sma1398 or smc02037 or smc00372 or smc01157 or smc00136 or smc01571 or sma2019 or smc00572 or smc04391 or smc02041 or smb21474 or sma2165 or sma1367 or smb20210 or smc01991 or sma1629 or smc00268 or smc00880

213. 12-methyl-3-hydroxy-tetra-decanoyl-ACP hydro-lyase, EC 4.2.1.0
   12-methyl-3-hydroxy-tetra-decanoyl-ACP <-> H2O + 12-methyl-trans-tetra-dec-2-enoyl-ACP  (cytosol)
   Genes: smc02092 or smc04277

214. 12-methyl-trans-tetra-dec-2-enoyl-ACP:NAD+ oxidoreductase (A-specific), EC 1.3.1.0
   H + NADH + 12-methyl-trans-tetra-dec-2-enoyl-ACP -> 12-methyl-tetra-decanoyl-ACP + NAD  (cytosol)
   Genes: smc00005 or smc00326

215. 12-methyl-tetra-decanoyl-ACP:malonyl-[acyl-carrier-protein] C-acyltransferase (decarboxylating), EC 2.3.1.0
   12-methyl-tetra-decanoyl-ACP + H + Malonyl acyl carrierprotein -> ACP + CO2 + 14-methyl-3-oxo-hexa-decanoyl-ACP  (cytosol)
   Genes: (smc01785 and (smc00574 or smc04273 or smc04275)) or smc00327

216. 14-methyl-3-oxo-hexa-decanoyl-ACP:NADP+ oxidoreductase, EC 1.1.1.0
   H + 14-methyl-3-oxo-hexa-decanoyl-ACP + NADPH <-> 14-methyl-3-hydroxy-hexa-decanoyl-ACP + NADP  (cytosol)
   Genes: smc02522 or smc00778 or smc00264 or smb20871 or sma1629 or sma1398 or smc02037 or smc00372 or smc01157 or smc00136 or smc01571 or sma2019 or smc00572 or smc04391 or smc02041 or smb21474 or sma2165 or sma1367 or smb20210 or smc01991 or sma1629 or smc00268 or smc00880

217. 14-methyl-3-hydroxy-hexa-decanoyl-ACP hydro-lyase, EC 4.2.1.0
   14-methyl-3-hydroxy-hexa-decanoyl-ACP <-> 14-methyl-trans-hexa-dec-2-enoyl-ACP + H2O  (cytosol)
   Genes: smc02092 or smc04277

218. 14-methyl-trans-hexa-dec-2-enoyl-ACP:NADP+ oxidoreductase (A-specific), EC 1.3.1.0
   14-methyl-trans-hexa-dec-2-enoyl-ACP + H + NADPH -> 14-methyl-hexa-decanoyl-ACP + NADP  (cytosol)
   Genes: smb20493

219. 14-methyl-hexa-decanoyl-ACP:[acyl-carrier-protein] transferase, EC 2.3.1.0
   14-methyl-hexa-decanoyl-ACP + CoA -> fa12coa + ACP  (cytosol)
   Genes: unknown gene

220. 14-methyl-trans-hexa-dec-2-enoyl-ACP:NAD+ oxidoreductase (A-specific), EC 1.3.1.0
   14-methyl-trans-hexa-dec-2-enoyl-ACP + H + NADH -> 14-methyl-hexa-decanoyl-ACP + NAD  (cytosol)
   Genes: smc00005 or smc00326

221. 12-methyl-trans-tetra-dec-2-enoyl-ACP:NADP+ oxidoreductase (A-specific), EC 1.3.1.0
   H + 12-methyl-trans-tetra-dec-2-enoyl-ACP + NADPH -> 12-methyl-tetra-decanoyl-ACP + NADP  (cytosol)
   Genes: smb20493

222. 10-methyl-trans-dodec-2-enoyl-ACP:NADP+ oxidoreductase (A-specific), EC 1.3.1.0
   H + 10-methyl-trans-dodec-2-enoyl-ACP + NADPH -> 10-methyl-dodecanoyl-ACP + NADP  (cytosol)
   Genes: smb20493

223. 8-methyl-trans-dec-2-enoyl-ACP:NAD+ oxidoreductase (A-specific), EC 1.3.1.0
   8-methyl-trans-dec-2-enoyl-ACP + H + NADH -> 8-methyl-decanoyl-ACP + NAD  (cytosol)
   Genes: smc00005 or smc00326

224. 6-methyl-trans-oct-2-enoyl-ACP:NADP+ oxidoreductase (A-specific), EC 1.3.1.0
   H + 6-methyl-trans-oct-2-enoyl-ACP + NADPH -> NADP + 6-methyl-octanoyl-ACP  (cytosol)
   Genes: smb20493

225. 4-methyl-trans-hex-2-enoyl-ACP:NAD+ oxidoreductase (A-specific), EC 1.3.1.0
   H + 4-methyl-trans-hex-2-enoyl-ACP + NADH -> NAD + 4-methyl-hexanoyl-ACP  (cytosol)
   Genes: smc00005 or smc00326

226. 3-Hydroxyoctodecanoyl-ACP:NADP+ oxidoreductase, EC 1.1.1.0
   H + 3-Oxooctodecanoyl-ACP + NADPH <-> NADP + 3-Hydroxyoctodecanoyl-ACP  (cytosol)
   Genes: smc02522 or smc00778 or smc00264 or smb20871 or sma1629 or sma1398 or smc02037 or smc00372 or smc01157 or smc00136 or smc01571 or sma2019 or smc00572 or smc04391 or smc02041 or smb21474 or sma2165 or sma1367 or smb20210 or smc01991 or sma1629 or smc00268 or smc00880

227. trans-Octodec-2-enoyl-ACP hydro-lyase, EC 4.2.1.0
   3-Hydroxyoctodecanoyl-ACP <-> H2O + trans-Octodec-2-enoyl-ACP  (cytosol)
   Genes: smc02092 or smc04277

228. Octodecanoyl-ACP:NADP+ oxidoreductase (A-specific), EC 1.3.1.0
   H + trans-Octodec-2-enoyl-ACP + NADPH -> NADP + Octodecanoyl-ACP  (cytosol)
   Genes: smb20493

229. trans-Octodec-2-enoyl-ACP:NAD+ oxidoreductase (A-specific), EC 1.3.1.0
   H + NADH + trans-Octodec-2-enoyl-ACP -> Octodecanoyl-ACP + NAD  (cytosol)
   Genes: smc00005 or smc00326

230. 9-methyl-decanoyl-ACP:malonyl-[acyl-carrier-protein] C-acyltransferase (decarboxylating), EC 2.3.1.0
   9-methyl-decanoyl-ACP + H + Malonyl acyl carrierprotein -> ACP + CO2 + 11-methyl-3-oxo-dodecanoyl-ACP  (cytosol)
   Genes: (smc01785 and (smc00574 or smc04273 or smc04275)) or smc00327

231. 11-methyl-3-oxo-dodecanoyl-ACP:NADP+ oxidoreductase, EC 1.1.1.0
   H + 11-methyl-3-oxo-dodecanoyl-ACP + NADPH <-> 11-methyl-3-hydroxy-dodecanoyl-ACP + NADP  (cytosol)
   Genes: smc02522 or smc00778 or smc00264 or smb20871 or sma1629 or sma1398 or smc02037 or smc00372 or smc01157 or smc00136 or smc01571 or sma2019 or smc00572 or smc04391 or smc02041 or smb21474 or sma2165 or sma1367 or smb20210 or smc01991 or sma1629 or smc00268 or smc00880

232. 11-methyl-3-hydroxy-dodecanoyl-ACP hydro-lyase, EC 4.2.1.0
   11-methyl-3-hydroxy-dodecanoyl-ACP <-> H2O + 11-methyl-trans-dodec-2-enoyl-ACP  (cytosol)
   Genes: smc02092 or smc04277

233. 11-methyl-trans-dodec-2-enoyl-ACP:NAD+ oxidoreductase (A-specific), EC 1.3.1.0
   H + NADH + 11-methyl-trans-dodec-2-enoyl-ACP -> NAD + 11-methyl-dodecanoyl-ACP  (cytosol)
   Genes: smc00005 or smc00326

234. 11-methyl-dodecanoyl-ACP:malonyl-[acyl-carrier-protein] C-acyltransferase (decarboxylating), EC 2.3.1.0
   H + Malonyl acyl carrierprotein + 11-methyl-dodecanoyl-ACP -> 13-methyl-3-oxo-tetra-decanoyl-ACP + ACP + CO2  (cytosol)
   Genes: (smc01785 and (smc00574 or smc04273 or smc04275)) or smc00327

235. 13-methyl-3-oxo-tetra-decanoyl-ACP:NADP+ oxidoreductase, EC 1.1.1.0
   13-methyl-3-oxo-tetra-decanoyl-ACP + H + NADPH <-> NADP + 13-methyl-3-hydroxy-tetra-decanoyl-ACP  (cytosol)
   Genes: smc02522 or smc00778 or smc00264 or smb20871 or sma1629 or sma1398 or smc02037 or smc00372 or smc01157 or smc00136 or smc01571 or sma2019 or smc00572 or smc04391 or smc02041 or smb21474 or sma2165 or sma1367 or smb20210 or smc01991 or sma1629 or smc00268 or smc00880

236. 13-methyl-3-hydroxy-tetra-decanoyl-ACP hydro-lyase, EC 4.2.1.0
   13-methyl-3-hydroxy-tetra-decanoyl-ACP <-> H2O + 13-methyl-trans-tetra-dec-2-enoyl-ACP  (cytosol)
   Genes: smc02092 or smc04277

237. 13-methyl-trans-tetra-dec-2-enoyl-ACP:NAD+ oxidoreductase (A-specific), EC 1.3.1.0
   H + NADH + 13-methyl-trans-tetra-dec-2-enoyl-ACP -> 13-methyl-tetra-decanoyl-ACP + NAD  (cytosol)
   Genes: smc00005 or smc00326

238. 13-methyl-tetra-decanoyl-ACP:malonyl-[acyl-carrier-protein] C-acyltransferase (decarboxylating), EC 2.3.1.0
   13-methyl-tetra-decanoyl-ACP + H + Malonyl acyl carrierprotein -> 15-methyl-3-oxo-hexa-decanoyl-ACP + ACP + CO2  (cytosol)
   Genes: (smc01785 and (smc00574 or smc04273 or smc04275)) or smc00327

239. 15-methyl-3-oxo-hexa-decanoyl-ACP:NADP+ oxidoreductase, EC 1.1.1.0
   15-methyl-3-oxo-hexa-decanoyl-ACP + H + NADPH <-> NADP + 15-methyl-3-hydroxy-hexa-decanoyl-ACP  (cytosol)
   Genes: smc02522 or smc00778 or smc00264 or smb20871 or sma1629 or sma1398 or smc02037 or smc00372 or smc01157 or smc00136 or smc01571 or sma2019 or smc00572 or smc04391 or smc02041 or smb21474 or sma2165 or sma1367 or smb20210 or smc01991 or sma1629 or smc00268 or smc00880

240. 15-methyl-3-hydroxy-hexa-decanoyl-ACP hydro-lyase, EC 4.2.1.0
   15-methyl-3-hydroxy-hexa-decanoyl-ACP <-> H2O + 15-methyl-trans-hexa-dec-2-enoyl-ACP  (cytosol)
   Genes: smc02092 or smc04277

241. 15-methyl-trans-hexa-dec-2-enoyl-ACP:NAD+ oxidoreductase (A-specific), EC 1.3.1.0
   H + NADH + 15-methyl-trans-hexa-dec-2-enoyl-ACP -> NAD + 15-methyl-hexa-decanoyl-ACP  (cytosol)
   Genes: smc00005 or smc00326

242. 15-methyl-hexa-decanoyl-ACP:[acyl-carrier-protein] transferase, EC 2.3.1.0
   15-methyl-hexa-decanoyl-ACP + CoA -> ACP + fa11coa  (cytosol)
   Genes: unknown gene

243. 15-methyl-trans-hexa-dec-2-enoyl-ACP:NADP+ oxidoreductase (A-specific), EC 1.3.1.0
   H + 15-methyl-trans-hexa-dec-2-enoyl-ACP + NADPH -> NADP + 15-methyl-hexa-decanoyl-ACP  (cytosol)
   Genes: smb20493

244. 13-methyl-trans-tetra-dec-2-enoyl-ACP:NADP+ oxidoreductase (A-specific), EC 1.3.1.0
   H + 13-methyl-trans-tetra-dec-2-enoyl-ACP + NADPH -> 13-methyl-tetra-decanoyl-ACP + NADP  (cytosol)
   Genes: smb20493

245. 11-methyl-trans-dodec-2-enoyl-ACP:NADP+ oxidoreductase (A-specific), EC 1.3.1.0
   H + 11-methyl-trans-dodec-2-enoyl-ACP + NADPH -> NADP + 11-methyl-dodecanoyl-ACP  (cytosol)
   Genes: smb20493

246. 6-methyl-heptanoyl-ACP:malonyl-[acyl-carrier-protein] C-acyltransferase (decarboxylating), EC 2.3.1.0
   H + Malonyl acyl carrierprotein + 6-methyl-heptanoyl-ACP -> 8-methyl-3-oxo-nonanoyl-ACP + ACP + CO2  (cytosol)
   Genes: (smc01785 and (smc00574 or smc04273 or smc04275)) or smc00327

247. 8-methyl-3-oxo-nonanoyl-ACP:NADP+ oxidoreductase, EC 1.1.1.0
   8-methyl-3-oxo-nonanoyl-ACP + H + NADPH <-> 8-methyl-3-hydroxy-nonanoyl-ACP + NADP  (cytosol)
   Genes: smc02522 or smc00778 or smc00264 or smb20871 or sma1629 or sma1398 or smc02037 or smc00372 or smc01157 or smc00136 or smc01571 or sma2019 or smc00572 or smc04391 or smc02041 or smb21474 or sma2165 or sma1367 or smb20210 or smc01991 or sma1629 or smc00268 or smc00880

248. 8-methyl-3-hydroxy-nonanoyl-ACP hydro-lyase, EC 4.2.1.0
   8-methyl-3-hydroxy-nonanoyl-ACP <-> 8-methyl-trans-non-2-enoyl-ACP + H2O  (cytosol)
   Genes: smc02092 or smc04277

249. 8-methyl-trans-non-2-enoyl-ACP:NAD+ oxidoreductase (A-specific), EC 1.3.1.0
   8-methyl-trans-non-2-enoyl-ACP + H + NADH -> 8-methyl-nonanoyl-ACP + NAD  (cytosol)
   Genes: smc00005 or smc00326

250. 8-methyl-nonanoyl-ACP:malonyl-[acyl-carrier-protein] C-acyltransferase (decarboxylating), EC 2.3.1.0
   8-methyl-nonanoyl-ACP + H + Malonyl acyl carrierprotein -> ACP + 10-methyl-3-oxo-undecanoyl-ACP + CO2  (cytosol)
   Genes: (smc01785 and (smc00574 or smc04273 or smc04275)) or smc00327

251. 10-methyl-3-oxo-undecanoyl-ACP:NADP+ oxidoreductase, EC 1.1.1.0
   H + 10-methyl-3-oxo-undecanoyl-ACP + NADPH <-> NADP + 10-methyl-3-hydroxy-undecanoyl-ACP  (cytosol)
   Genes: smc02522 or smc00778 or smc00264 or smb20871 or sma1629 or sma1398 or smc02037 or smc00372 or smc01157 or smc00136 or smc01571 or sma2019 or smc00572 or smc04391 or smc02041 or smb21474 or sma2165 or sma1367 or smb20210 or smc01991 or sma1629 or smc00268 or smc00880

252. 10-methyl-3-hydroxy-undecanoyl-ACP hydro-lyase, EC 4.2.1.0
   10-methyl-3-hydroxy-undecanoyl-ACP <-> H2O + 10-methyl-trans-undec-2-enoyl-ACP  (cytosol)
   Genes: smc02092 or smc04277

253. 10-methyl-trans-undec-2-enoyl-ACP:NAD+ oxidoreductase (A-specific), EC 1.3.1.0
   H + NADH + 10-methyl-trans-undec-2-enoyl-ACP -> NAD + 10-methyl-undecanoyl-ACP  (cytosol)
   Genes: smc00005 or smc00326

254. 10-methyl-undecanoyl-ACP:malonyl-[acyl-carrier-protein] C-acyltransferase (decarboxylating), EC 2.3.1.0
   H + Malonyl acyl carrierprotein + 10-methyl-undecanoyl-ACP -> 12-methyl-3-oxo-tridecanoyl-ACP + ACP + CO2  (cytosol)
   Genes: (smc01785 and (smc00574 or smc04273 or smc04275)) or smc00327

255. 12-methyl-3-oxo-tridecanoyl-ACP:NADP+ oxidoreductase, EC 1.1.1.0
   12-methyl-3-oxo-tridecanoyl-ACP + H + NADPH <-> NADP + 12-methyl-3-hydroxy-tridecanoyl-ACP  (cytosol)
   Genes: smc02522 or smc00778 or smc00264 or smb20871 or sma1629 or sma1398 or smc02037 or smc00372 or smc01157 or smc00136 or smc01571 or sma2019 or smc00572 or smc04391 or smc02041 or smb21474 or sma2165 or sma1367 or smb20210 or smc01991 or sma1629 or smc00268 or smc00880

256. 12-methyl-3-hydroxy-tridecanoyl-ACP hydro-lyase, EC 4.2.1.0
   12-methyl-3-hydroxy-tridecanoyl-ACP <-> H2O + 12-methyl-trans-tridec-2-enoyl-ACP  (cytosol)
   Genes: smc02092 or smc04277

257. 12-methyl-trans-tridec-2-enoyl-ACP:NADP+ oxidoreductase (A-specific), EC 1.3.1.0
   H + 12-methyl-trans-tridec-2-enoyl-ACP + NADPH -> NADP + 12-methyl-tridecanoyl-ACP  (cytosol)
   Genes: smb20493

258. 12-methyl-tridecanoyl-ACP:malonyl-[acyl-carrier-protein] C-acyltransferase (decarboxylating), EC 2.3.1.0
   H + 12-methyl-tridecanoyl-ACP + Malonyl acyl carrierprotein -> ACP + CO2 + 14-methyl-3-oxo-pentadecanoyl-ACP  (cytosol)
   Genes: (smc01785 and (smc00574 or smc04273 or smc04275)) or smc00327

259. 14-methyl-3-oxo-pentadecanoyl-ACP:NADP+ oxidoreductase, EC 1.1.1.0
   H + 14-methyl-3-oxo-pentadecanoyl-ACP + NADPH <-> NADP + 14-methyl-3-hydroxy-pentadecanoyl-ACP  (cytosol)
   Genes: smc02522 or smc00778 or smc00264 or smb20871 or sma1629 or sma1398 or smc02037 or smc00372 or smc01157 or smc00136 or smc01571 or sma2019 or smc00572 or smc04391 or smc02041 or smb21474 or sma2165 or sma1367 or smb20210 or smc01991 or sma1629 or smc00268 or smc00880

260. 14-methyl-3-hydroxy-pentadecanoyl-ACP hydro-lyase, EC 4.2.1.0
   14-methyl-3-hydroxy-pentadecanoyl-ACP <-> 14-methyl-trans-pentadec-2-enoyl-ACP + H2O  (cytosol)
   Genes: smc02092 or smc04277

261. 14-methyl-trans-pentadec-2-enoyl-ACP:NADP+ oxidoreductase (A-specific), EC 1.3.1.0
   14-methyl-trans-pentadec-2-enoyl-ACP + H + NADPH -> 14-methyl-pentadecanoyl-ACP + NADP  (cytosol)
   Genes: smb20493

262. 14-methyl-trans-pentadec-2-enoyl-ACP:NAD+ oxidoreductase (A-specific), EC 1.3.1.0
   14-methyl-trans-pentadec-2-enoyl-ACP + H + NADH -> 14-methyl-pentadecanoyl-ACP + NAD  (cytosol)
   Genes: smc00005 or smc00326

263. 12-methyl-trans-tridec-2-enoyl-ACP:NAD+ oxidoreductase (A-specific), EC 1.3.1.0
   H + NADH + 12-methyl-trans-tridec-2-enoyl-ACP -> 12-methyl-tridecanoyl-ACP + NAD  (cytosol)
   Genes: smc00005 or smc00326

264. 10-methyl-trans-undec-2-enoyl-ACP:NADP+ oxidoreductase (A-specific), EC 1.3.1.0
   H + 10-methyl-trans-undec-2-enoyl-ACP + NADPH -> NADP + 10-methyl-undecanoyl-ACP  (cytosol)
   Genes: smb20493

265. 8-methyl-trans-non-2-enoyl-ACP:NADP+ oxidoreductase (A-specific), EC 1.3.1.0
   8-methyl-trans-non-2-enoyl-ACP + H + NADPH -> 8-methyl-nonanoyl-ACP + NADP  (cytosol)
   Genes: smb20493

266. 7-methyl-octanoyl-ACP:malonyl-[acyl-carrier-protein] C-acyltransferase (decarboxylating), EC 2.3.1.0
   H + Malonyl acyl carrierprotein + 7-methyl-octanoyl-ACP -> 9-methyl-3-oxo-decanoyl-ACP + ACP + CO2  (cytosol)
   Genes: (smc01785 and (smc00574 or smc04273 or smc04275)) or smc00327

267. 9-methyl-3-oxo-decanoyl-ACP:NADP+ oxidoreductase, EC 1.1.1.0
   9-methyl-3-oxo-decanoyl-ACP + H + NADPH <-> NADP + 9-methyl-3-hydroxy-decanoyl-ACP  (cytosol)
   Genes: smc02522 or smc00778 or smc00264 or smb20871 or sma1629 or sma1398 or smc02037 or smc00372 or smc01157 or smc00136 or smc01571 or sma2019 or smc00572 or smc04391 or smc02041 or smb21474 or sma2165 or sma1367 or smb20210 or smc01991 or sma1629 or smc00268 or smc00880

268. 9-methyl-3-hydroxy-decanoyl-ACP hydro-lyase, EC 4.2.1.0
   9-methyl-3-hydroxy-decanoyl-ACP <-> H2O + 9-methyl-trans-dec-2-enoyl-ACP  (cytosol)
   Genes: smc02092 or smc04277

269. 9-methyl-trans-dec-2-enoyl-ACP:NAD+ oxidoreductase (A-specific), EC 1.3.1.0
   H + NADH + 9-methyl-trans-dec-2-enoyl-ACP -> 9-methyl-decanoyl-ACP + NAD  (cytosol)
   Genes: smc00005 or smc00326

270. 9-methyl-trans-dec-2-enoyl-ACP:NADP+ oxidoreductase (A-specific), EC 1.3.1.0
   H + 9-methyl-trans-dec-2-enoyl-ACP + NADPH -> 9-methyl-decanoyl-ACP + NADP  (cytosol)
   Genes: smb20493

271. 4-methyl-pentanoyl-ACP:malonyl-[acyl-carrier-protein] C-acyltransferase (decarboxylating), EC 2.3.1.0
   H + Malonyl acyl carrierprotein + 4-methyl-pentanoyl-ACP -> 6-methyl-3-oxo-heptanoyl-ACP + ACP + CO2  (cytosol)
   Genes: (smc01785 and (smc00574 or smc04273 or smc04275)) or smc00327

272. 6-methyl-3-oxo-heptanoyl-ACP:NADP+ oxidoreductase, EC 1.1.1.0
   6-methyl-3-oxo-heptanoyl-ACP + H + NADPH <-> NADP + 6-methyl-3-hydroxy-heptanoyl-ACP  (cytosol)
   Genes: smc02522 or smc00778 or smc00264 or smb20871 or sma1629 or sma1398 or smc02037 or smc00372 or smc01157 or smc00136 or smc01571 or sma2019 or smc00572 or smc04391 or smc02041 or smb21474 or sma2165 or sma1367 or smb20210 or smc01991 or sma1629 or smc00268 or smc00880

273. 6-methyl-3-hydroxy-heptanoyl-ACP hydro-lyase, EC 4.2.1.0
   6-methyl-3-hydroxy-heptanoyl-ACP <-> H2O + 6-methyl-trans-hept-2-enoyl-ACP  (cytosol)
   Genes: smc02092 or smc04277

274. 6-methyl-trans-hept-2-enoyl-ACP:NADP+ oxidoreductase (A-specific), EC 1.3.1.0
   H + 6-methyl-trans-hept-2-enoyl-ACP + NADPH -> NADP + 6-methyl-heptanoyl-ACP  (cytosol)
   Genes: smb20493

275. 6-methyl-trans-hept-2-enoyl-ACP:NAD+ oxidoreductase (A-specific), EC 1.3.1.0
   H + 6-methyl-trans-hept-2-enoyl-ACP + NADH -> NAD + 6-methyl-heptanoyl-ACP  (cytosol)
   Genes: smc00005 or smc00326

276. 5-methyl-hexanoyl-ACP:malonyl-[acyl-carrier-protein] C-acyltransferase (decarboxylating), EC 2.3.1.0
   H + 5-methyl-hexanoyl-ACP + Malonyl acyl carrierprotein -> ACP + CO2 + 7-methyl-3-oxo-octanoyl-ACP  (cytosol)
   Genes: (smc01785 and (smc00574 or smc04273 or smc04275)) or smc00327

277. 7-methyl-3-oxo-octanoyl-ACP:NADP+ oxidoreductase, EC 1.1.1.0
   H + 7-methyl-3-oxo-octanoyl-ACP + NADPH <-> NADP + 7-methyl-3-hydroxy-octanoyl-ACP  (cytosol)
   Genes: smc02522 or smc00778 or smc00264 or smb20871 or sma1629 or sma1398 or smc02037 or smc00372 or smc01157 or smc00136 or smc01571 or sma2019 or smc00572 or smc04391 or smc02041 or smb21474 or sma2165 or sma1367 or smb20210 or smc01991 or sma1629 or smc00268 or smc00880

278. 7-methyl-3-hydroxy-octanoyl-ACP hydro-lyase, EC 4.2.1.0
   7-methyl-3-hydroxy-octanoyl-ACP <-> 7-methyl-trans-oct-2-enoyl-ACP + H2O  (cytosol)
   Genes: smc02092 or smc04277

279. 7-methyl-trans-oct-2-enoyl-ACP:NADP+ oxidoreductase (A-specific), EC 1.3.1.0
   7-methyl-trans-oct-2-enoyl-ACP + H + NADPH -> NADP + 7-methyl-octanoyl-ACP  (cytosol)
   Genes: smb20493

280. 7-methyl-trans-oct-2-enoyl-ACP:NAD+ oxidoreductase (A-specific), EC 1.3.1.0
   7-methyl-trans-oct-2-enoyl-ACP + H + NADH -> NAD + 7-methyl-octanoyl-ACP  (cytosol)
   Genes: smc00005 or smc00326

281. 2-methylpropionyl-ACP:malonyl-[acyl-carrier-protein] C-acyltransferase (decarboxylating), EC 2.3.1.0
   H + Malonyl acyl carrierprotein + isobutyryl-ACP -> ACP + CO2 + 4-methyl-3-oxo-pentanoyl-ACP  (cytosol)
   Genes: (smc01785 and (smc00574 or smc04273 or smc04275)) or smc00327

282. 4-methyl-3-oxo-pentanoyl-ACP:NADP+ oxidoreductase, EC 1.1.1.0
   H + 4-methyl-3-oxo-pentanoyl-ACP + NADPH <-> NADP + 4-methyl-3-hydroxy-pentanoyl-ACP  (cytosol)
   Genes: smc02522 or smc00778 or smc00264 or smb20871 or sma1629 or sma1398 or smc02037 or smc00372 or smc01157 or smc00136 or smc01571 or sma2019 or smc00572 or smc04391 or smc02041 or smb21474 or sma2165 or sma1367 or smb20210 or smc01991 or sma1629 or smc00268 or smc00880